Reactions with no subsystem in an organism or community that the file does not name
Subsystem of EaedisUSNM41457 (maureencarey/paradigm), a genome-scale metabolic model of an organism or community that the file does not name. It holds 68 reactions and 25 genes.

1. Glutaredoxin reductase, EC 1.8.4.2
   Glutaredoxin (oxidized) + 2 Reduced glutathione -> Glutaredoxin (reduced) + Oxidized glutathione  (cytosol)
   Genes: EDEG_01520-t26_1-p1

2. 4-Methyl-2-oxopentanoate:lipoamide oxidoreductase(decarboxylating and acceptor-2-methylpropanoylating), EC 1.2.4.4
   4-Methyl-2-oxopentanoate + H+ + Lipoamide -> S-(3-Methylbutanoyl)-dihydrolipoamide + CO2  (cytosol)
   Genes: EDEG_00762-t26_1-p1

3. Alcohol dehydrogenase (ethanol, NADP), chloroplast
   Acetaldehyde + H+ + Nicotinamide adenine dinucleotide phosphate - reduced -> Ethanol + Nicotinamide adenine dinucleotide phosphate  (cytosol)
   Genes: EDEG_00057-t26_1-p1

4. Fructose-bisphosphate aldolase
   Beta-D-Fructose 1,6-bisphosphate -> Dihydroxyacetone phosphate + Glyceraldehyde 3-phosphate  (cytosol)
   Genes: EDEG_00078-t26_1-p1

5. Glycerol-3-phosphate oxidase
   Dihydroxyacetone phosphate + Hydrogen peroxide -> Glycerol 3-phosphate + O2  (cytosol)
   Genes: EDEG_00460-t26_1-p1

6. CDP diacylglycerol  serine O phosphatidyltransferae  yeast specific  mitochondrial
   0.01 CDPdiacylglycerol yeast specific + Glycerol 3-phosphate -> CMP + H+ + 0.01 Phosphatidylglycerophosphate yeast specific  (cytosol)
   Genes: EDEG_03769-t26_1-p1

7. Sedoheptulose 1,7-bisphosphate D-glyceraldehyde-3-phosphate-lyase
   Dihydroxyacetone phosphate + D-Erythrose 4-phosphate -> Sedoheptulose 1,7-bisphosphate  (cytosol)
   Genes: EDEG_00078-t26_1-p1

8. Glycerol-3-phosphate dehydrogenase [NAD(P)]
   Dihydroxyacetone phosphate + H+ + Nicotinamide adenine dinucleotide phosphate - reduced -> Glycerol 3-phosphate + Nicotinamide adenine dinucleotide phosphate  (cytosol)
   Genes: EDEG_02000-t26_1-p1

9. Pyruvate dehydrogenase (lipoamide), chloroplast irreversible
   2-(alpha-Hydroxyethyl)thiamine diphosphate + Lipoamide -> S-Acetyldihydrolipoamide + Thiamine diphosphate  (cytosol)
   Genes: EDEG_00762-t26_1-p1 and EDEG_03380-t26_1-p1

10. Pyruvate dehydrogenase (lipoamide), mitochondrial irreversible
   2-(alpha-Hydroxyethyl)thiamine diphosphate + Lipoamide -> S-Acetyldihydrolipoamide + Thiamine diphosphate  (cytosol)
   Genes: (EDEG_00762-t26_1-p1 and EDEG_03380-t26_1-p1) or EDEG_00762-t26_1-p1

11. Acetyl CoA C acyltransferase  decanoyl CoA   peroxisomal
   3-Oxododecanoyl-CoA + Coenzyme A -> Acetyl-CoA + Decanoyl-CoA (n-C10:0CoA)  (cytosol)
   Genes: EDEG_03900-t26_1-p1

12. Acetyl-CoA carboxylase (biotin-dependent)
   Acetyl-CoA + Carboxybiotin-carboxyl-carrier protein + H+ -> Holo-[carboxylase] + Malonyl CoA C24H33N7O19P3S  (cytosol)
   Genes: EDEG_01267-t26_1-p1

13. Biotin carboxylase
   ATP + Holo-[carboxylase] + Bicarbonate -> ADP + Carboxybiotin-carboxyl-carrier protein + H+ + Phosphate  (cytosol)
   Genes: EDEG_01267-t26_1-p1

14. Acetyl-CoA:retinol O-acyltransferase
   Acetyl-CoA + All-trans-Retinol -> Coenzyme A + All-trans-Retinyl acetate  (cytosol)
   Genes: EDEG_02849-t26_1-p1

15. Acetyl-CoA carboxylase
   Acetyl-CoA + ATP + Bicarbonate -> ADP + Malonyl CoA C24H33N7O19P3S + Phosphate  (cytosol)
   Genes: EDEG_01267-t26_1-p1

16. Acetyl-CoA:glycine C-acetyltransferase
   Acetyl-CoA + Glycine -> L-2-Amino-3-oxobutanoate + Coenzyme A + H+  (cytosol)
   Genes: EDEG_01971-t26_1-p1

17. Acetyl CoA C acetyltransferase  dodecanoyl   peroxisomal
   3-Oxotetradecanoyl-CoA + Coenzyme A -> Acetyl-CoA + Dodecanoyl-CoA (n-C12:0CoA)  (cytosol)
   Genes: EDEG_03900-t26_1-p1

18. Acetyl CoA acyltransferase  tetradecanoyl CoA   peroxisomal
   3-Oxohexadecanoyl-CoA + Coenzyme A -> Acetyl-CoA + Tetradecanoyl-CoA (n-C14:0CoA)  (cytosol)
   Genes: EDEG_03900-t26_1-p1

19. Phosphoglycerate kinase, chloroplast
   3-Phospho-D-glyceroyl phosphate + ADP -> 3-Phospho-D-glycerate + ATP  (cytosol)
   Genes: EDEG_00881-t26_1-p1

20. Propanoate:CoA ligase (AMP-forming), chloroplast
   ATP + Coenzyme A + Propionate (n-C3:0) -> AMP + H+ + Propanoyl-CoA + Diphosphate  (cytosol)
   Genes: EDEG_01994-t26_1-p1

21. Deoxyhypusine synthase  cytosolicmitochondrial
   H2O + Ubiquinone 6 + Spermidine -> 1 3 Diaminopropane + 4-Aminobutanal + Ubiquinol 6  (cytosol)
   Genes: EDEG_00567-t26_1-p1

22. Alpha-carotene hydroxylase (alpha-cryptoxanthin forming)
   Alpha-Carotene + H+ + Nicotinamide adenine dinucleotide phosphate - reduced + O2 -> Alpha-Cryptoxanthin + H2O + Nicotinamide adenine dinucleotide phosphate  (cytosol)
   Genes: EDEG_01262-t26_1-p1

23. ATP:GDP phosphotransferase, mitochondria
   ATP + GDP + H+ -> ADP + GTP  (cytosol)
   Genes: EDEG_01884-t26_1-p1

24. KATp
   3-Oxoacyl-CoA + Coenzyme A -> Acetyl-CoA + Acyl-CoA  (cytosol)
   Genes: EDEG_03900-t26_1-p1

25. Acetyl CoA C acetyltransferase  octanoyl CoA   peroxisomal
   3-Oxodecanoyl-CoA + Coenzyme A -> Acetyl-CoA + Octanoyl-CoA (n-C8:0CoA)  (cytosol)
   Genes: EDEG_03900-t26_1-p1

26. Fatty acid oxidation  octanoyl CoA   peroxisomal
   3 Coenzyme A + 3 H2O + 3 Nicotinamide adenine dinucleotide + 3 O2 + Octanoyl-CoA (n-C8:0CoA) -> 4 Acetyl-CoA + 3 Hydrogen peroxide + 3 H+ + 3 Nicotinamide adenine dinucleotide - reduced  (cytosol)
   Genes: EDEG_03900-t26_1-p1

27. Zeinoxanthin hydroxylase
   H+ + Nicotinamide adenine dinucleotide phosphate - reduced + O2 + Zeinoxanthin -> H2O + Lutein + Nicotinamide adenine dinucleotide phosphate  (cytosol)
   Genes: EDEG_01262-t26_1-p1

28. Methionine adenosyltransferase, mitochondria
   ATP + H2O + L-Methionine -> S-Adenosyl-L-methionine + H+ + Phosphate + Diphosphate  (cytosol)
   Genes: EDEG_00214-t26_1-p1

29. OHPHM6n
   2-Octaprenyl-6-hydroxyphenol (5 repeating units) + S-Adenosyl-L-methionine -> 2-Octaprenyl-6-methoxyphenol (5 repeating units) + S-Adenosyl-L-homocysteine + H+  (cytosol)
   Genes: EDEG_01216-t26_1-p1

30. ATP:dGDP phosphotransferase, mitochondria
   ATP + DGDP + H+ -> ADP + DGTP  (cytosol)
   Genes: EDEG_01884-t26_1-p1

31. Fatty acid oxidation
   7 Coenzyme A + 7 H2O + Hexadecenoyl-CoA (n-C16:1CoA) + 7 Nicotinamide adenine dinucleotide + Nicotinamide adenine dinucleotide phosphate - reduced + 7 O2 -> 8 Acetyl-CoA + 7 Hydrogen peroxide + 6 H+ + 7 Nicotinamide adenine dinucleotide - reduced + Nicotinamide adenine dinucleotide phosphate  (cytosol)
   Genes: EDEG_03900-t26_1-p1

32. Inorganic diphosphatase
   H2O + Diphosphate -> 2 Phosphate  (cytosol)
   Genes: EDEG_02631-t26_1-p1

33. Inorganic pyrophosphatase
   H2O + Diphosphate -> 2 Phosphate  (cytosol)
   Genes: EDEG_02631-t26_1-p1

34. Fatty acid oxidation
   6 Coenzyme A + 6 H2O + 6 Nicotinamide adenine dinucleotide + Nicotinamide adenine dinucleotide phosphate - reduced + 6 O2 + Tetradecenoyl-CoA (n-C14:1CoA) -> 7 Acetyl-CoA + 6 Hydrogen peroxide + 5 H+ + 6 Nicotinamide adenine dinucleotide - reduced + Nicotinamide adenine dinucleotide phosphate  (cytosol)
   Genes: EDEG_03900-t26_1-p1

35. Fatty acid oxidation
   7 Coenzyme A + 7 H2O + Hexadecenoyl-CoA (n-C16:1CoA) + 7 Nicotinamide adenine dinucleotide + 6 O2 -> 8 Acetyl-CoA + 6 Hydrogen peroxide + 7 H+ + 7 Nicotinamide adenine dinucleotide - reduced  (cytosol)
   Genes: EDEG_03900-t26_1-p1

36. Palmitoyl-CoA:retinol O-acyltransferase (cis-retinol)
   Palmitoyl-CoA (n-C16:0CoA) + 11-cis-Retinol -> Coenzyme A + 11-cis-Retinyl palmitate  (cytosol)
   Genes: EDEG_02849-t26_1-p1

37. Fatty acid oxidation
   8 Coenzyme A + 8 H2O + 8 Nicotinamide adenine dinucleotide + Nicotinamide adenine dinucleotide phosphate - reduced + 8 O2 + Octadecenoyl-CoA (n-C18:1CoA) -> 9 Acetyl-CoA + 8 Hydrogen peroxide + 7 H+ + 8 Nicotinamide adenine dinucleotide - reduced + Nicotinamide adenine dinucleotide phosphate  (cytosol)
   Genes: EDEG_03900-t26_1-p1

38. Glycolipid 1 2 alpha D mannosyltransferase  Golgi apparatus
   GDP-D-mannose + alpha D mannosyl 2 beta D mannosyl diacetylchitobiosyldiphosphodolichol -> GDP + H+ + alpha D mannosyl 3 beta D mannosyl diacetylchitodiphosphodolichol  (cytosol)
   Genes: EDEG_03075-t26_1-p1

39. Glycolipid 1 2 alpha D mannosyltransferase  Golgi apparatus
   GDP-D-mannose + alpha D mannosyl 3 beta D mannosyl diacetylchitodiphosphodolichol -> GDP + H+ + alpha D Mannosyl 4 beta D mannosyl diacetylchitobiosyldiphosphodolichol  (cytosol)
   Genes: EDEG_03075-t26_1-p1

40. Fatty acid oxidation
   8 Coenzyme A + 8 H2O + 8 Nicotinamide adenine dinucleotide + 7 O2 + Octadecenoyl-CoA (n-C18:1CoA) -> 9 Acetyl-CoA + 7 Hydrogen peroxide + 8 H+ + 8 Nicotinamide adenine dinucleotide - reduced  (cytosol)
   Genes: EDEG_03900-t26_1-p1

41. Palmitoyl-CoA:retinol O-acyltransferase (trans-retinol)
   Palmitoyl-CoA (n-C16:0CoA) + All-trans-Retinol -> Coenzyme A + All-trans-Retinyl palmitate  (cytosol)
   Genes: EDEG_02849-t26_1-p1

42. Fatty acid oxidation
   8 Coenzyme A + 8 H2O + 8 Nicotinamide adenine dinucleotide + 2 Nicotinamide adenine dinucleotide phosphate - reduced + 8 O2 + Octadecynoyl CoA n C182CoA -> 9 Acetyl-CoA + 8 Hydrogen peroxide + 6 H+ + 8 Nicotinamide adenine dinucleotide - reduced + 2 Nicotinamide adenine dinucleotide phosphate  (cytosol)
   Genes: EDEG_03900-t26_1-p1

43. Fatty acid oxidation
   8 Coenzyme A + 8 H2O + 8 Nicotinamide adenine dinucleotide + Nicotinamide adenine dinucleotide phosphate - reduced + 7 O2 + Octadecynoyl CoA n C182CoA -> 9 Acetyl-CoA + 7 Hydrogen peroxide + 7 H+ + 8 Nicotinamide adenine dinucleotide - reduced + Nicotinamide adenine dinucleotide phosphate  (cytosol)
   Genes: EDEG_03900-t26_1-p1

44. Fatty acid oxidation
   6 Coenzyme A + 6 H2O + 6 Nicotinamide adenine dinucleotide + 5 O2 + Tetradecenoyl-CoA (n-C14:1CoA) -> 7 Acetyl-CoA + 5 Hydrogen peroxide + 6 H+ + 6 Nicotinamide adenine dinucleotide - reduced  (cytosol)
   Genes: EDEG_03900-t26_1-p1

45. Fatty acid oxidation
   8 Coenzyme A + 8 H2O + 8 Nicotinamide adenine dinucleotide + 6 O2 + Octadecynoyl CoA n C182CoA -> 9 Acetyl-CoA + 6 Hydrogen peroxide + 8 H+ + 8 Nicotinamide adenine dinucleotide - reduced  (cytosol)
   Genes: EDEG_03900-t26_1-p1

46. Glycolate dehydrogenase
   Oxidized ferredoxin + Glycolate -> Reduced ferredoxin + Glyoxylate  (cytosol)
   Genes: EDEG_03376-t26_1-p1

47. Phosphoethanolamine lipid IVa transport via vector periplasm to extracellular
   Periplasmic lipid A binding protein + 1' Phosphoethanolamin lipidIVa -> 1' Phosphoethanolamin lipidIVa  (extracellular space)
   Genes: EDEG_01063-t26_1-p1

48. Phosphatidate phosphatase (18:1(11Z)/16:0)
   H2O + 1-(11Z)-octadecenoyl,2-hexadecanoyl-sn-glycerol 3-phosphate -> 1,2-Diacyl-sn-glycerol (1-(11Z)-octadecenoyl,2-hexadecanoyl, 18:1(11Z)/16:0) + Phosphate  (cytosol)
   Genes: EDEG_01321-t26_1-p1

49. Dolichyl phosphate mannose  protein mannosyltransferase  endoplasmic reticular
   Dolichyl phosphate D mannose -> Dolichol phosphate C15H27O4P + H+ + Mannan  (cytosol)
   Genes: (EDEG_05086-t26_1-p1 and EDEG_05086-t26_1-p1) or EDEG_05086-t26_1-p1

50. Hexanoyl-CoA:acetyl-CoA C-acyltransferase
   3-Oxooctanoyl-CoA + Coenzyme A -> Acetyl-CoA + Hexanoyl-CoA (n-C6:0CoA)  (cytosol)
   Genes: EDEG_03900-t26_1-p1

51. Heme O monooxygenase  mitochondrial
   Heme O C49H56FeN4O5 + Nicotinamide adenine dinucleotide - reduced + O2 -> H2O + Heme A C49H55FeN4O6 + Nicotinamide adenine dinucleotide  (cytosol)
   Genes: EDEG_03376-t26_1-p1

52. Acetyl CoA acyltransferase  tetracosanoyl CoA   peroxisomal
   3 Oxohexacosyl CoA + Coenzyme A -> Acetyl-CoA + Tetracosanoyl CoA n C240CoA  (cytosol)
   Genes: EDEG_03900-t26_1-p1

53. Fatty acid oxidation  tetradecansoyl CoA   peroxisomal
   3 Coenzyme A + 3 H2O + 3 Nicotinamide adenine dinucleotide + 3 O2 + Tetracosanoyl CoA n C240CoA -> 3 Acetyl-CoA + 3 Hydrogen peroxide + 3 H+ + 3 Nicotinamide adenine dinucleotide - reduced + Stearoyl-CoA (n-C18:0CoA)  (cytosol)
   Genes: EDEG_03900-t26_1-p1

54. Fructose-bisphosphate aldolase, flagellar
   Beta-D-Fructose 1,6-bisphosphate -> Dihydroxyacetone phosphate + Glyceraldehyde 3-phosphate  (cytosol)
   Genes: EDEG_00078-t26_1-p1

55. Butanoyl-CoA:acetyl-CoA C-butanoyltransferase
   3-Oxohexanoyl-CoA + Coenzyme A -> Acetyl-CoA + Butanoyl-CoA  (cytosol)
   Genes: EDEG_03900-t26_1-p1

56. Fructose-bisphosphate aldolase, mitochondria
   Beta-D-Fructose 1,6-bisphosphate -> Dihydroxyacetone phosphate + Glyceraldehyde 3-phosphate  (cytosol)
   Genes: EDEG_00078-t26_1-p1

57. protein aggregate reaction for biomass
   0.1364 L-Alanyl-tRNA(Ala) + 0.1349 L-Arginyl-tRNA(Arg) + 0.6245 L-Asparaginyl-tRNA(Asn) + 0.2994 L-Aspartyl-tRNA(Asp) + 0.0674 L-Cysteinyl-tRNA(Cys) + 0.1 N Formylmethionyl tRNA + 0.1353 L-Glutaminyl-tRNA(Gln) + 0.3505 L-Glutamyl-tRNA(Glu) + 0.1827 Glycyl-tRNA(Gly) + 0.1063 L-Histidyl-tRNA(His) + 0.3566 L-Isoleucyl-tRNA(Ile) + 0.3405 L-Leucyl-tRNA(Leu) + 0.5124 L-Lysine-tRNA (Lys) + 0.1019 L-Methionyl-tRNA (Met) + 0.1823 L-Phenylalanyl-tRNA(Phe) + 0.1085 L-Prolyl-tRNA(Pro) + 0.3055 L-Seryl-tRNA(Ser) + 0.2045 L-Threonyl-tRNA(Thr) + 0.02095 L-Tryptophanyl-tRNA(Trp) + 0.1379 L-Tyrosyl-tRNA(Tyr) + 0.203 L-Valyl-tRNA(Val) -> protein  (cytosol)

58. dgl_prod2
   1 2 Diacyl sn glycerol didodecanoyl n C120 -> diacyl - phosphatidylglycerol (total)  (cytosol)

59. lipid aggregate reaction for biomass
   0.2 acyl - phosphatidylglycerol (total) + 4 diacyl - phosphatidylglycerol (total) + 35 Phosphatidylcholine (total) + 18 Phosphatidylethanolamine (total) + 1.5 Phosphatidylglycerol (total) + 4.25 Phosphatidylinositol (total) + 0.519 holesterol + 14 Sphingomyelin (generic) + 1.5 triacylglycerols (total) -> lipid  (cytosol)

60. dgl_prod8
   1 2 Diacyl sn glycerol dioctadec 11 enoyl n C181 -> diacyl - phosphatidylglycerol (total)  (cytosol)

61. dgl_prod4
   1 2 Diacyl sn glycerol ditetradec 7 enoyl n C141 -> diacyl - phosphatidylglycerol (total)  (cytosol)

62. dgl_prod3
   1 2 Diacyl sn glycerol ditetradecanoyl n C140 -> diacyl - phosphatidylglycerol (total)  (cytosol)

63. dgl_prod6
   1 2 Diacyl sn glycerol dihexadec 9 enoyl n C161 -> diacyl - phosphatidylglycerol (total)  (cytosol)

64. dgl_prod7
   1 2 Diacyl sn glycerol dioctadecanoyl n C180 -> diacyl - phosphatidylglycerol (total)  (cytosol)

65. dgl_prod1
   diacylglycerols (total) -> diacyl - phosphatidylglycerol (total)  (cytosol)

66. Aromatic amino acid aminotransferase tyrosine
   (S)-3-Methyl-2-oxopentanoate + L-Tyrosine -> 3-(4-Hydroxyphenyl)pyruvate + L-Isoleucine  (cytosol)

67. generic_biomass
   0.1364 L-Alanine + 0.1349 L-Arginine + 0.6245 L-Asparagine + 0.2994 L-Aspartate + 60.01 ATP + 0.0674 L-Cysteine + 0.1353 L-Glutamine + 0.3505 L-Glutamate + 0.1827 Glycine + 0.1063 L-Histidine + 0.3566 L-Isoleucine + 0.3405 L-Leucine + 0.5124 L-Lysine + 0.1019 L-Methionine + 0.1823 L-Phenylalanine + 0.1085 L-Proline + 0.3055 L-Serine + 0.2045 L-Threonine + 0.02095 L-Tryptophan + 0.1379 L-Tyrosine + 0.203 L-Valine -> 59.81 ADP + biomass + 59.81 H+ + 59.806 Phosphate  (cytosol)

68. Cysteine lyase (nadph)
   L-Cysteine + H+ + Nicotinamide adenine dinucleotide phosphate - reduced -> L-Alanine + Hydrogen sulfide + Nicotinamide adenine dinucleotide phosphate  (cytosol)